tarmodcandida (hongzhonglu/AlphaGEM): Transport [c, e] (part 2 of 2)
Organism: Saccharomyces cerevisiae S288C
232 reactions and 52 genes.

144. 3'-UMP transport in via proton symport (r_4360)
   H+ [extracellular space] + 3'-UMP [extracellular space] ⇌ H+ [cytosol] + 3'-UMP [cytosol]
   Note: added after the Biolog update (PR #149); seed:rxn05480;3'-UMP_P Source

145. Gly-Met transport via proton symport (r_4361)
   H+ [extracellular space] + Gly-Met [extracellular space] ⇌ H+ [cytosol] + Gly-Met [cytosol]
   Genes: A0A1D8PN89 or A0A1D8PS27
   Note: added after the Biolog update (PR #149); seed:rxn12552;Gly-Met_N Source

146. N-phosphocreatine transport (r_4364)
   H+ [extracellular space] + N-phosphocreatine [extracellular space] ⇌ H+ [cytosol] + N-phosphocreatine [cytosol]
   Note: added after the Biolog update (PR #149); N-phosphocreatine_P Source

147. creatinine transport (r_4365)
   H+ [extracellular space] + creatinine [extracellular space] ⇌ H+ [cytosol] + creatinine [cytosol]
   Note: added after the Biolog update (PR #149); N-phosphocreatine_P Source

148. L-arginine phosphate transport in/out via proton symport (r_4367)
   H+ [extracellular space] + N(omega)-phospho-L-arginine [extracellular space] ⇌ H+ [cytosol] + N(omega)-phospho-L-arginine [cytosol]
   Note: added after the Biolog update (PR #149); seed:rxn05502;N(omega)-phospho-L-arginine_P Source

149. Tripolyphosphate transport in via proton symport (r_4369)
   H+ [extracellular space] + triphosphate [extracellular space] ⇌ H+ [cytosol] + triphosphate [cytosol]
   Note: added after the Biolog update (PR #149); seed:rxn05717;triphosphate_P Source

150. Cytidine- 2'- Monophosphate transport in via proton symport (r_4371)
   H+ [extracellular space] + cytidine 2'-phosphate [extracellular space] ⇌ H+ [cytosol] + cytidine 2'-phosphate [cytosol]
   Note: added after the Biolog update (PR #149); seed:rxn05724;cytidine 2'-phosphate_P Source

151. 2',3'-Cyclic UMP transport in via proton symport (r_4373)
   H+ [extracellular space] + 2',3'-cyclic UMP [extracellular space] ⇌ H+ [cytosol] + 2',3'-cyclic UMP [cytosol]
   Note: added after the Biolog update (PR #149); seed:rxn11402;2',3'-cyclic UMP_P Source

152. 3-Sulfino-L-alanine transport via proton antiport (r_4375)
   H+ [extracellular space] + 3-sulfino-L-alanine [extracellular space] ⇌ H+ [cytosol] + 3-sulfino-L-alanine [cytosol]
   Note: added after the Biolog update (PR #149); seed:rxn12567;3-sulfino-L-alanine_S Source

153. 3AMP transport via diffusion (extracellular to periplasm) (r_4377)
   3'-AMP [extracellular space] ⇌ 3'-AMP [cytosol]
   Note: added after the Biolog update (PR #149); seed:rxn07973;3'-AMP_P Source

154. Palatinose transport in via proton symport (r_4379)
   H+ [extracellular space] + 6-O-alpha-D-glucopyranosyl-D-fructofuranose [extracellular space] ⇌ H+ [cytosol] + 6-O-alpha-D-glucopyranosyl-D-fructofuranose [cytosol]
   Note: added after the Biolog update (PR #149); seed:rxn05629;6-O-alpha-D-glucopyranosyl-D-fructofuranose_C Source

155. Acetylcysteine transport via proton symport (r_4381)
   H+ [extracellular space] + N-acetyl-L-cysteine [extracellular space] ⇌ H+ [cytosol] + N-acetyl-L-cysteine [cytosol]
   Note: added after the Biolog update (PR #149); seed:rxn12528;N-acetyl-L-cysteine_S Source

156. etrathionate transport via diffusion (r_4383)
   tetrathionate [extracellular space] ⇌ tetrathionate [cytosol]
   Note: added after the Biolog update (PR #149); bigg:TETtex;tetrathionate_S Source

157. 5-Dehydro-D-gluconate transport via proton symport (r_4385)
   H+ [extracellular space] + 5-dehydro-D-gluconate [extracellular space] ⇌ H+ [cytosol] + 5-dehydro-D-gluconate [cytosol]
   Note: added after the Biolog update (PR #149); rhea:28819;5-dehydro-D-gluconate_C Source

158. ala-L-asp-L transport via proton symport (r_4387)
   H+ [extracellular space] + Ala-Asp [extracellular space] ⇌ H+ [cytosol] + Ala-Asp [cytosol]
   Genes: A0A1D8PN89 or A0A1D8PS27
   Note: added after the Biolog update (PR #149); seed:rxn12628;Ala-Asp_N Source

159. 2',3'-Cyclic CMP transport in via proton symport (r_4389)
   H+ [extracellular space] + 2',3'-cyclic CMP [extracellular space] ⇌ H+ [cytosol] + 2',3'-cyclic CMP [cytosol]
   Note: added after the Biolog update (PR #149); seed:rxn11401;2',3'-cyclic CMP_P Source

160. Methanol diffusion (r_4391)
   methanol [cytosol] → methanol [extracellular space]
   Note: added after the Biolog update (PR #149); rhea:34871;methyl alpha-D-glucopyranoside_C Source

161. alpha-Methyl-D-glucoside transport via proton symport (r_4392)
   H+ [extracellular space] + methyl alpha-D-glucopyranoside [extracellular space] ⇌ H+ [cytosol] + methyl alpha-D-glucopyranoside [cytosol]
   Note: added after the Biolog update (PR #149); seed:rxn12524;methyl alpha-D-glucopyranoside_C Source | MetaNetX ID curated (PR #220)

162. D-tagatose uptake via diffusion (r_4395)
   D-tagatose [extracellular space] ⇌ D-tagatose [cytosol]
   Genes: A0A1D8PG81
   Note: added after the Biolog update (PR #149); D-tagatose_C Source

163. Ala-Gln transport via proton symport (r_4398)
   H+ [extracellular space] + Ala-Gln [extracellular space] ⇌ H+ [cytosol] + Ala-Gln [cytosol]
   Genes: A0A1D8PN89 or A0A1D8PS27
   Note: added after the Biolog update (PR #149); seed:rxn12568;Ala-Gln_N Source

164. Ala-Thr transport via proton symport (extracellular to cytosol) (r_4402)
   H+ [extracellular space] + Ala-Thr [extracellular space] ⇌ H+ [cytosol] + Ala-Thr [cytosol]
   Genes: A0A1D8PN89 or A0A1D8PS27
   Note: added after the Biolog update (PR #149); Ala-Thr_N Source

165. Gly-Asn transport via proton symport (extracellular to cytosol) (r_4404)
   H+ [extracellular space] + Gly-Asn [extracellular space] ⇌ H+ [cytosol] + Gly-Asn [cytosol]
   Genes: A0A1D8PN89 or A0A1D8PS27
   Note: added after the Biolog update (PR #149); Gly-Asn_N Source

166. glycerol 1-phosphate transport (r_4405)
   glycerol 1-phosphate [extracellular space] ⇌ glycerol 1-phosphate [cytosol]
   Note: added after the Biolog update (PR #149); glycerol 1-phosphate_P Source

167. D-O-Phosphoserine transport in/out via proton symport (r_4406)
   H+ [extracellular space] + O-phosphonatooxy-D-serine(2-) [extracellular space] ⇌ H+ [cytosol] + O-phosphonatooxy-D-serine(2-) [cytosol]
   Note: added after the Biolog update (PR #149); seed:rxn05639;O-phosphonatooxy-D-serine(2-)_P Source

168. L-alanyl-L-glutamate transport in via proton symport (r_4408)
   H+ [extracellular space] + Ala-Glu [extracellular space] ⇌ H+ [cytosol] + Ala-Glu [cytosol]
   Genes: A0A1D8PN89 or A0A1D8PS27
   Note: added after the Biolog update (PR #149); rhea:35131;Ala-Glu_N Source

169. L-Cysteate transport via proton symport (r_4419)
   H+ [extracellular space] + L-cysteate [extracellular space] ⇌ H+ [cytosol] + L-cysteate [cytosol]
   Note: added after the Biolog update (PR #149); seed:rxn12602;L-cysteate_S Source

170. 2-Hydroxyethanesulfonate transport via proton symport (r_4421)
   H+ [extracellular space] + 2-hydroxyethane-1-sulfonate [extracellular space] ⇌ H+ [cytosol] + 2-hydroxyethane-1-sulfonate [cytosol]
   Note: added after the Biolog update (PR #149); seed:rxn12535;2-hydroxyethane-1-sulfonate_S Source

171. 3-Oxalomalate transport via proton symport (r_4422)
   H+ [extracellular space] + 3-oxalomalate(3-) [extracellular space] ⇌ H+ [cytosol] + 3-oxalomalate(3-) [cytosol]
   Note: added after the Biolog update (PR #149); seed:rxn12545;3-oxalomalate(3-)_C Source

172. Gly-Gln transport via proton symport (r_4424)
   H+ [extracellular space] + Gly-Gln [extracellular space] ⇌ H+ [cytosol] + Gly-Gln [cytosol]
   Genes: A0A1D8PN89 or A0A1D8PS27
   Note: added after the Biolog update (PR #149); seed:rxn12555;Gly-Gln_N Source

173. N-Acetylmethionine transport via proton symport (r_4427)
   H+ [extracellular space] + N(alpha)-acetyl-L-methionine [extracellular space] ⇌ H+ [cytosol] + N(alpha)-acetyl-L-methionine [cytosol]
   Note: added after the Biolog update (PR #149); seed:rxn12570;N(alpha)-acetyl-L-methionine_S Source

174. Phosphotyrosine transport via proton symport (r_4428)
   H+ [extracellular space] + O(4)-phospho-L-tyrosine [extracellular space] ⇌ H+ [cytosol] + O(4)-phospho-L-tyrosine [cytosol]
   Note: added after the Biolog update (PR #149); seed:rxn12580;O(4)-phospho-L-tyrosine_P Source

175. Ala-His transport via proton symport (r_4429)
   H+ [extracellular space] + Ala-His [extracellular space] ⇌ H+ [cytosol] + Ala-His [cytosol]
   Genes: A0A1D8PN89 or A0A1D8PS27
   Note: added after the Biolog update (PR #149); seed:rxn12594;Ala-His_N Source

176. thymidine 3-monophosphate transport (r_4433)
   thymidine 3'-monophosphate [extracellular space] ⇌ thymidine 3'-monophosphate [cytosol]
   Note: added after the Biolog update (PR #149); thymidine 3'-monophosphate_P Source

177. thymidine 5-monophosphate transport (r_4434)
   thymidine 5'-monophosphate [extracellular space] ⇌ thymidine 5'-monophosphate [cytosol]
   Note: added after the Biolog update (PR #149); thymidine 5'-monophosphate_P Source

178. Gly-Glu transport via proton symport (extracellular to cytosol) (r_4437)
   H+ [extracellular space] + Gly-Glu [extracellular space] ⇌ H+ [cytosol] + Gly-Glu [cytosol]
   Genes: A0A1D8PN89 or A0A1D8PS27
   Note: added after the Biolog update (PR #149); Gly-Glu_N Source

179. 23cGMP transport via diffusion (extracellular to periplasm) (r_4443)
   2',3'-cyclic GMP [extracellular space] ⇌ 2',3'-cyclic GMP [cytosol]
   Note: added after the Biolog update (PR #149); seed:rxn07927;2',3'-cyclic GMP_P Source

180. D-Glycerate 2-phosphate transport in/out via proton symport (r_4444)
   H+ [extracellular space] + 2-phospho-D-glyceric acid [extracellular space] ⇌ 2-phospho-D-glyceric acid [cytosol] + H+ [cytosol]
   Note: added after the Biolog update (PR #149); seed:rxn05474;2-phospho-D-glyceric acid_P Source

181. 3-Phospho-D-glycerate transport in/out via proton symport (r_4445)
   H+ [extracellular space] + 3-phosphonato-D-glycerate(3-) [extracellular space] ⇌ 3-phosphonato-D-glycerate(3-) [cytosol] + H+ [cytosol]
   Note: added after the Biolog update (PR #149); seed:rxn05479;3-phosphonato-D-glycerate(3-)_P Source

182. D-glucose 1-phosphate transport via diffusion (r_4446)
   D-glucose 1-phosphate [extracellular space] ⇌ D-glucose 1-phosphate [cytosol]
   Note: added after the Biolog update (PR #149); seed:rxn08545;D-glucose 1-phosphate_P Source

183. carbamoyl phosphate nuclear transport via diffusion (r_4447)
   carbamoyl phosphate [extracellular space] ⇌ carbamoyl phosphate [cytosol]
   Note: added after the Biolog update (PR #149); seed:rxn09823;carbamoyl phosphate_P Source

184. Met-Ala transport via proton symport (extracellular to cytosol) (r_4448)
   H+ [extracellular space] + Met-Ala [extracellular space] ⇌ H+ [cytosol] + Met-Ala [cytosol]
   Genes: A0A1D8PN89 or A0A1D8PS27
   Note: added after the Biolog update (PR #149); Met-Ala_N Source

185. O-Phospho-L-serine transport in via proton symport (r_4450)
   H+ [extracellular space] + 3-phospho-serine [extracellular space] ⇌ 3-phospho-serine [cytosol] + H+ [cytosol]
   Note: added after the Biolog update (PR #149); seed:rxn05640;3-phospho-serine_P Source

186. GMP transport via proton symport (r_4451)
   H+ [extracellular space] + GMP [extracellular space] ⇌ GMP [cytosol] + H+ [cytosol]
   Note: added after the Biolog update (PR #149); seed:rxn05471;GMP_P Source

187. myo-inositol phosphate transport via diffusion (extracellular to periplasm) (r_4452)
   myo-inositol hexakisphosphate [extracellular space] ⇌ myo-inositol hexakisphosphate [cytosol]
   Note: added after the Biolog update (PR #149); seed:rxn08925;myo-inositol hexakisphosphate_P Source

188. D-glucose 6-phosphate transport (r_4453)
   D-glucose 6-phosphate [extracellular space] ⇌ D-glucose 6-phosphate [cytosol]
   Note: added after the Biolog update (PR #149); bigg:G6Ptex;D-glucose 6-phosphate_P Source | MetaNetX ID curated (PR #220)

189. UMP transport (r_4454)
   UMP [extracellular space] ⇌ UMP [cytosol]
   Note: added after the Biolog update (PR #149); rhea:27926;UMP_P Source

190. Phosphoenolpyruvate transport in via proton symport (r_4455)
   H+ [extracellular space] + phosphoenolpyruvate [extracellular space] ⇌ H+ [cytosol] + phosphoenolpyruvate [cytosol]
   Note: added after the Biolog update (PR #149); seed:rxn05630;phosphoenolpyruvate_P Source

191. Mannose 6-phosphate transport via diffusion (extracellular to periplasm) (r_4456)
   D-mannose 6-phosphate [extracellular space] ⇌ D-mannose 6-phosphate [cytosol]
   Note: added after the Biolog update (PR #149); seed:rxn08880;D-mannose 6-phosphate_P Source

192. O-Phosphoryl-Ethanolamine transport in via proton symport (r_4457)
   H+ [extracellular space] + O-phosphoethanolamine [extracellular space] ⇌ H+ [cytosol] + O-phosphoethanolamine [cytosol]
   Genes: A0A1D8PJN3
   Note: added after the Biolog update (PR #149); seed:rxn05716;O-phosphoethanolamine_P Source

193. 6-Phospho-D-gluconate transport in/out via proton symport (r_4458)
   H+ [extracellular space] + 6-phospho-D-gluconate [extracellular space] ⇌ 6-phospho-D-gluconate [cytosol] + H+ [cytosol]
   Note: added after the Biolog update (PR #149); seed:rxn05482;6-phospho-D-gluconate_P Source

194. MAN1P transport in/out via proton symport (r_4459)
   H+ [extracellular space] + D-mannose 1-phosphate [extracellular space] ⇌ D-mannose 1-phosphate [cytosol] + H+ [cytosol]
   Note: added after the Biolog update (PR #149); seed:rxn05609;D-mannose 1-phosphate_P Source

195. Pyrophosphate transport in via proton symport (r_4460)
   2 H+ [extracellular space] + diphosphate [extracellular space] ⇌ diphosphate [cytosol] + 2 H+ [cytosol]
   Note: added after the Biolog update (PR #149); seed:rxn11395;diphosphate_P Source

196. Choline phosphate intracellular transport (r_4461)
   choline phosphate [extracellular space] ⇌ choline phosphate [cytosol]
   Note: added after the Biolog update (PR #149); choline phosphate_P Source

197. thiosulfate transport (r_4462)
   thiosulfate [extracellular space] ⇌ thiosulfate [cytosol]
   Note: added after the Biolog update (PR #149); rhea:32807;thiosulfate_S Source

198. AMP transport in/out via proton symport (r_4463)
   H+ [extracellular space] + AMP [extracellular space] ⇌ AMP [cytosol] + H+ [cytosol]
   Note: added after the Biolog update (PR #149); seed:rxn05497;AMP_P Source

199. 23cAMP transport via diffusion (extracellular to periplasm) (r_4464)
   2',3'-cyclic AMP [extracellular space] ⇌ 2',3'-cyclic AMP [cytosol]
   Note: added after the Biolog update (PR #149); seed:rxn07925;2',3'-cyclic AMP_P Source

200. Adenosine- 2'-Monophosphate transport in via proton symport (r_4465)
   H+ [extracellular space] + adenosine 2'-phosphate [extracellular space] ⇌ adenosine 2'-phosphate [cytosol] + H+ [cytosol]
   Note: added after the Biolog update (PR #149); seed:rxn05721;CMP_P Source

201. CMP transport in/out via proton symport (r_4466)
   H+ [extracellular space] + CMP [extracellular space] ⇌ CMP [cytosol] + H+ [cytosol]
   Note: added after the Biolog update (PR #149); seed:rxn05525;CMP_P Source

202. D-glucosamine transport via diffusion (extracellular to periplasm) (r_4467)
   D-Glucosamine [extracellular space] ⇌ D-Glucosamine [cytosol]
   Note: added after the Biolog update (PR #149); seed:rxn08593;D-Glucosamine_C Source

203. 2-deoxy-D-ribose transport (r_4468)
   2-deoxy-D-ribose [extracellular space] ⇌ 2-deoxy-D-ribose [cytosol]
   Genes: A0A1D8PG81
   Note: added after the Biolog update (PR #149); 2-deoxy-D-ribose_C Source

204. L-Citrulline transport in via proton symport (r_4469)
   H+ [extracellular space] + L-citrulline [extracellular space] ⇌ H+ [cytosol] + L-citrulline [cytosol]
   Genes: A0A1D8PK89
   Note: added after the Biolog update (PR #149); seed:rxn05674;L-citrulline_N Source

205. Dihydroxyacetone transport via facilitated diffusion (r_4470)
   glycerone [extracellular space] ⇌ glycerone [cytosol]
   Note: added after the Biolog update (PR #149); seed:rxn05532;glycerone_C Source

206. Ala-Leu transport via proton symport (extracellular to cytosol) (r_4471)
   H+ [extracellular space] + Ala-Leu [extracellular space] ⇌ H+ [cytosol] + Ala-Leu [cytosol]
   Genes: A0A1D8PN89 or A0A1D8PS27
   Note: added after the Biolog update (PR #149); Ala-Leu_N Source

207. L-alanylglycine transport via proton antiport (r_4473)
   H+ [extracellular space] + Ala-Gly [extracellular space] ⇌ H+ [cytosol] + Ala-Gly [cytosol]
   Genes: A0A1D8PN89 or A0A1D8PS27
   Note: added after the Biolog update (PR #149); seed:rxn12625;Ala-Gly_N Source

208. N-acetyl-L-glutamate transport (r_4475)
   N-acetyl-L-glutamate [extracellular space] ⇌ N-acetyl-L-glutamate [cytosol]
   Note: added after the Biolog update (PR #149); N-acetyl-L-glutamate_N Source

209. Lipoamide transport via proton symport (r_4477)
   H+ [extracellular space] + lipoamide [extracellular space] ⇌ H+ [cytosol] + lipoamide [cytosol]
   Note: added after the Biolog update (PR #149); seed:rxn12577;lipoamide_S Source

210. L-methionine S-oxide transport via diffusion (extracellular) (r_4478)
   L-Methionine S-oxide [extracellular space] ⇌ L-Methionine S-oxide [cytosol]
   Note: added after the Biolog update (PR #149); seed:rxn08915;L-Methionine S-oxide_S Source

211. Cysteamine transport via proton antiport (r_4480)
   H+ [extracellular space] + cysteamine [extracellular space] ⇌ H+ [cytosol] + cysteamine [cytosol]
   Note: added after the Biolog update (PR #149); seed:rxn12622;cysteamine S-phosphate_P Source

212. Ca(2+) transport (r_4587)
   H+ [extracellular space] + Ca(2+) [extracellular space] ⇌ H+ [cytosol] + Ca(2+) [cytosol]
   Genes: A0A1D8PFT1
   Note: added for BiomassUpdate (PR #174)

213. chloride transport (r_4588)
   chloride [extracellular space] ⇌ chloride [cytosol]
   Genes: Q5A1C1
   Note: added for BiomassUpdate (PR #174)

214. Cu2(+) transport (r_4589)
   H+ [extracellular space] + Cu2(+) [extracellular space] ⇌ H+ [cytosol] + Cu2(+) [cytosol]
   Genes: A0A1D8PFT1
   Note: added for BiomassUpdate (PR #174)

215. Zn(2+) transport (r_4591)
   H+ [extracellular space] + Zn(2+) [extracellular space] ⇌ H+ [cytosol] + Zn(2+) [cytosol]
   Genes: A0A1D8PGN5
   Note: added for BiomassUpdate (PR #174)

216. ethyl hexanoate transport (r_4639)
   ethyl hexanoate [cytosol] ⇌ ethyl hexanoate [extracellular space]
   Note: added for FA ester pathways (PR #190)

217. ethyl octanoate transport (r_4640)
   ethyl octanoate [cytosol] ⇌ ethyl octanoate [extracellular space]
   Note: added for FA ester pathways (PR #190)

218. ethyl butanoate transport (r_4641)
   ethyl butanoate [cytosol] ⇌ ethyl butanoate [extracellular space]
   Note: added for FA ester pathways (PR #190)

219. hexyl acetate transport (r_4642)
   hexyl acetate [cytosol] → hexyl acetate [extracellular space]
   Note: added for FA ester pathways (PR #190)

220. ethyl decanoate transport (r_4643)
   ethyl decanoate [cytosol] → ethyl decanoate [extracellular space]
   Note: added for FA ester pathways (PR #190)

221. propanal transport, cytosol (r_4656)
   propanal [cytosol] ⇌ propanal [extracellular space]
   Note: added for FA ester pathways (PR #190)

222. 1-propyl alcohol transport, cytosol (r_4657)
   propanol [cytosol] ⇌ propanol [extracellular space]
   Note: added for FA ester pathways (PR #190)

223. methional transport, cytosol (r_4665)
   methional [cytosol] ⇌ methional [extracellular space]
   Note: added for FA ester pathways (PR #190)

224. methionol transport, cytosol (r_4666)
   methionol [cytosol] ⇌ methionol [extracellular space]
   Note: added for FA ester pathways (PR #190)

225. (4-hydroxyphenyl)acetaldehyde transport, cytosol (r_4674)
   (4-hydroxyphenyl)acetaldehyde [cytosol] ⇌ (4-hydroxyphenyl)acetaldehyde [extracellular space]
   Note: added for FA ester pathways (PR #190)

226. tyrosol transport, cytosol (r_4675)
   tyrosol [cytosol] ⇌ tyrosol [extracellular space]
   Note: added for FA ester pathways (PR #190)

227. tyrosyl acetate transport (r_4688)
   tyrosyl acetate [cytosol] → tyrosyl acetate [extracellular space]
   Note: added for FA ester pathways (PR #190)

228. methionyl acetate transport (r_4691)
   methionyl acetate [cytosol] → methionyl acetate [extracellular space]
   Note: added for FA ester pathways (PR #190)

229. propyl acetate transport (r_4694)
   propyl acetate [cytosol] → propyl acetate [extracellular space]
   Note: added for FA ester pathways (PR #190)

230. ethyl propionate transport (r_4698)
   ethyl propionate [cytosol] → ethyl propionate [extracellular space]
   Genes: A0A1D8PKH9
   Note: added for FA ester pathways (PR #190)

231. choline transport (r_1125)
   choline [extracellular space] + H+ [extracellular space] → choline [cytosol] + H+ [cytosol]
   Genes: A0A1D8PCS6

232. Protein PNS1 (pH nine-sensitive protein 1) (r_4332)
   choline [cytosol] ⇌ choline [extracellular space]
   Genes: Q5AB93
   Note: added after new annotation (PR #142)